Organism: Homo sapiens
Category: Metabolic

## Description
A triglyceride (TG, triacylglycerol, TAG, or triacylglyceride) is an ester derived from glycerol and three fatty acids. Triglycerides are the main constituents of body fat in humans and other animals, as well as vegetable fat. They are also present in the blood to enable the bidirectional transference of adipose fat and blood glucose from the liver, and are a major component of human skin oils. (Wikipedia) De novo biosynthesis of triglycerides is also known as the phosphatidic acid pathway, and it is mainly associated with the liver and adipose tissue. All membrane-localized enzymes are coloured dark green in the image. First, dihydroxyacetone phosphate (or glycerone phosphate) from glycolysis is used by the cytosolic enzyme glycerol-3-phosphate dehydrogenase [NAD(+)] to synthesize sn-glycerol 3-phosphate. Second, the mitochondrial outer membrane enzyme glycerol-3-phosphate acyltransferase esterifies an acyl-group to the sn-1 position of sn-glycerol 3-phosphate to form 1-acyl-sn-glycerol 3-phosphate (lysophosphatidic acid or LPA). The next three steps are localized to the endoplasmic reticulum membrane. The enzyme 1-acyl-sn-glycerol-3-phosphate acyltransferase converts LPA into phosphatidic acid (1,2-diacyl-sn-glycerol 3-phosphate) by esterifying an acyl-group to the sn-2 position of the glycerol backbone. Next, magnesium-dependent phosphatidate phosphatase catalyzes the conversion of phosphatidic acid into diacylglycerol. Last, the enzyme diacylglycerol O-acyltransferase synthesizes triacylglycerol from diacylglycerol and a fatty acyl-CoA.

## Proteins
Glycerol-3-phosphate acyltransferase 1, mitochondrial (GPAM, Q9HCL2); Glycerol-3-phosphate dehydrogenase [NAD(+)], cytoplasmic (GPD1, P21695); 1-acyl-sn-glycerol-3-phosphate acyltransferase alpha (AGPAT1, Q99943); Diacylglycerol O-acyltransferase 1 (DGAT1, O75907); Phosphatidate phosphatase LPIN1 (LPIN1, Q14693)

## Metabolites
Coenzyme A; DG(20:3(5Z,8Z,11Z)/24:0/0:0); Dihydroxyacetone phosphate; Glycerol 3-phosphate; Hydrogen Ion; LPA(20:3(5Z,8Z,11Z)/0:0); Meadoyl-CoA; NAD; NADH; Nervonoyl-CoA; PA(20:3(5Z,8Z,11Z)/24:0); Phosphate; TG(20:3(5Z,8Z,11Z)/24:0/24:1(15Z)); Tetracosanoyl-CoA; Water

## Reactions and transport
1. NADH + Dihydroxyacetone phosphate + Hydrogen Ion => NAD + Glycerol 3-phosphate; catalyst: Glycerol-3-phosphate dehydrogenase [NAD(+)], cytoplasmic (GPD1)
2. Meadoyl-CoA + Glycerol 3-phosphate => Coenzyme A + LPA(20:3(5Z,8Z,11Z)/0:0); catalyst: Glycerol-3-phosphate acyltransferase 1, mitochondrial (GPAM)
3. Tetracosanoyl-CoA + LPA(20:3(5Z,8Z,11Z)/0:0) => Coenzyme A + PA(20:3(5Z,8Z,11Z)/24:0); catalyst: 1-acyl-sn-glycerol-3-phosphate acyltransferase alpha (AGPAT1)
4. Water + PA(20:3(5Z,8Z,11Z)/24:0) => DG(20:3(5Z,8Z,11Z)/24:0/0:0) + Phosphate; catalyst: Phosphatidate phosphatase LPIN1 (LPIN1)
5. Nervonoyl-CoA + DG(20:3(5Z,8Z,11Z)/24:0/0:0) => Coenzyme A + TG(20:3(5Z,8Z,11Z)/24:0/24:1(15Z)); catalyst: Diacylglycerol O-acyltransferase 1 (DGAT1)

## Linked pathways
Glycolysis via Dihydroxyacetone phosphate

## References
PMID 18238778, PMID 21873652, PMID 16214399, PMID 8944226, PMID 24549054, PMID 7772607, PMID 14702039, PMID 17974005

Pathway: De Novo Triacylglycerol Biosynthesis TG(20:3(5Z,8Z,11Z)/24:0/24:1(15Z)) (SMP0023086, PW023961)